One subsystem of output_orthofinder_from_IAI1 (PaulineGHG/aucomana), a genome-scale metabolic model of an organism or community that the file does not name: 3 reactions and 5 genes.

- L-Arabinose <-> L-ribulose in the cytosol. L-arabinose isomerase, encoded by c0074.
- L-ribulose + ATP -> H+ + L-ribulose 5-phosphate + ADP in the cytosol. L-ribulokinase, encoded by c0075.
- L-ribulose 5-phosphate <-> D-xylulose 5-phosphate in the cytosol. L-ribulose-5-phosphate 4-epimerase, encoded by (c5288) or (c0073) or (c4406).

Subsystem: L-arabinose degradation I